One subsystem of 565042.3 (emmamglass/ProbioticsAndWomensHealth), a genome-scale metabolic model of Bifidobacterium longum subsp. longum JCM 1217: 11 reactions and 9 genes.
The model file names no subsystems; reactions are grouped by the subsystem or pathway that their identifiers have in BiGG, VMH, KEGG or MetaCyc, so a group may be only a fragment of its pathway.
The model names genes by KEGG entries, such as blf:BLIF_0466. These are probably homologs, not this organism's own genes.

1. ATP:pantothenate 4'-phosphotransferase, EC 2.7.1.33
   PAN + ATP ⇌ 4-phosphopantothenate + ADP + H+  (cytosol)
   Genes: blf:BLIF_0466

2. (R)-4'-Phosphopantothenate:L-cysteine ligase, EC 6.3.2.5, 6.3.2.51
   ATP + L-Cysteine + 4-phosphopantothenate → PPi + AMP + 2 H+ + (R)-4'-Phosphopantothenoyl-L-cysteine  (cytosol)

3. ATP:pantothenate 4'-phosphotransferase, EC 2.7.1.33
   N-Pantothenoylcysteine + ATP ⇌ (R)-4'-Phosphopantothenoyl-L-cysteine + ADP + H+  (cytosol)
   Genes: blf:BLIF_0466

4. Acetolactate Synthase, EC 2.2.1.6
   2 Pyruvate + H+ → ALCTT + CO2  (cytosol)
   Genes: blo:BL0297 or blm:BLLJ_0317

5. 2,3-Dihydroxy-3-Methylbutanoate:Nadp+ Oxidoreductase (Isomerizing), EC 1.1.1.86
   NADPH + H+ + ALCTT ⇌ 2,3-Dihydroxy-isovalerate + NADP  (cytosol)
   Genes: bln:Blon_0131 or blj:BLD_1326

6. 2,3-Dihydroxy-3-methylbutanoate hydro-lyase, EC 4.2.1.9
   2,3-Dihydroxy-isovalerate → H2O + 3-Methyl-2-oxobutanoate  (cytosol)
   Genes: blj:BLD_1965

7. CoA:apo-[acyl-carrier-protein] pantetheinephosphotransferase, EC 2.7.8.-, 2.7.8.7
   apo-ACP + CoA ⇌ Adenosine 3-5-bisphosphate + ACP  (cytosol)
   Genes: blz:BLGT_09290

8. N-((R)-Pantothenoyl)-L-cysteine carboxy-lyase, EC 4.1.1.30
   N-Pantothenoylcysteine + H+ → CO2 + Pantetheine  (cytosol)

9. ATP:pantothenate 4'-phosphotransferase, EC 2.7.1.33, 2.7.1.34
   Pantetheine + ATP ⇌ Phosphopantetheine + ADP + H+  (cytosol)
   Genes: blf:BLIF_0466

10. Pantetheine-Phosphate Adenylyltransferase, EC 2.7.7.3
   ATP + Phosphopantetheine → Dephospho-CoA + PPi  (cytosol)
   Genes: blo:BL0291

11. Dephospho-Coa Kinase, EC 2.7.1.24
   ATP + Dephospho-CoA → ADP + CoA + H+  (cytosol)
   Genes: blm:BLLJ_0630

Genes: blf:BLIF_0466, blo:BL0291, blo:BL0297, blm:BLLJ_0317, blm:BLLJ_0630, blz:BLGT_09290, bln:Blon_0131, blj:BLD_1326, blj:BLD_1965

Subsystem: Pantothenate and CoA biosynthesis